One subsystem of Lactobacillus delbrueckii subsp. jakobsenii ZN7a-9 = DSM 26046 (Tjmoutinho/Lactobacillus), a genome-scale metabolic model of Lactobacillus delbrueckii subsp. jakobsenii: 14 reactions and 12 genes.
The model file names no subsystems; reactions are grouped by the subsystem or pathway that their identifiers have in BiGG, VMH, KEGG or MetaCyc, so a group may be only a fragment of its pathway.

- ATP + L-Glutamate <-> ADP + L-Glutamyl 5-phosphate in the cytosol. ATP:L-glutamate 5-phosphotransferase (EC 2.7.2.11), encoded by 1217420_._6_._peg_._1104.
- NADPH + H+ + L-Glutamyl 5-phosphate -> NADP + Phosphate + L-Glutamate5-semialdehyde in the cytosol. L-glutamate-5-semialdehyde:NADP+ 5-oxidoreductase (phosphorylating) (EC 1.2.1.41), encoded by 1217420_._6_._peg_._1103.
- L-Glutamate5-semialdehyde -> H2O + H+ + 1-Pyrroline-5-carboxylate in the cytosol. L-glutamate 5-semialdehyde dehydratase (spontaneous), no gene assigned.
- NADP + L-Proline <-> NADPH + 2 H+ + 1-Pyrroline-5-carboxylate in the cytosol. L-Proline:NADP+ 5-oxidoreductase (EC 1.5.1.2), encoded by 1217420_._6_._peg_._1102.
- NAD + L-Proline <-> NADH + 2 H+ + 1-Pyrroline-5-carboxylate in the cytosol. L-Proline:NAD+ 5-oxidoreductase (EC 1.5.1.2), encoded by 1217420_._6_._peg_._1102.
- L-Glutamate + L-Glutamate5-semialdehyde -> 2-Oxoglutarate + Ornithine in the cytosol. L-Ornithine:2-oxo-acid aminotransferase (EC 2.6.1.13), no gene assigned.
- Ornithine + H+ -> CO2 + Putrescine in the cytosol. L-ornithine carboxy-lyase (putrescine-forming) (EC 4.1.1.17), encoded by 1217420_._6_._peg_._842 or 1217420_._6_._peg_._1442.
- Ornithine + Carbamoylphosphate -> Phosphate + H+ + Citrulline in the cytosol. Carbamoyl-phosphate:L-ornithine carbamoyltransferase (EC 2.1.3.3), encoded by 1217420_._6_._peg_._1925 or 1217420_._6_._peg_._1926 or 1217420_._6_._peg_._63.
- H2O + H+ + Creatinine <-> NH3 + N-Methylhydantoin in the cytosol. Creatinine iminohydrolase (EC 3.5.4.1, 3.5.4.21), encoded by 1217420_._6_._peg_._302.
- H2O + NADP + gamma-glutamyl-gamma-butyraldehyde -> NADPH + 2 H+ + gamma-Glutamyl-GABA in the cytosol. gamma-glutamyl-gamma aminobutyric acid dehydrogenase (EC 1.2.1.-), encoded by 1217420_._6_._peg_._1514.
- H2O + L-Arginine -> NH3 + Citrulline in the cytosol. L-Arginine iminohydrolase (EC 3.5.3.6), encoded by (1217420_._6_._peg_._1920 or 1217420_._6_._peg_._61) or (1217420_._6_._peg_._1920 or 1217420_._6_._peg_._61).
- H2O + NAD + 4-Aminobutanal -> NADH + 2 H+ + GABA in the cytosol. 4-aminobutanal:NAD+ 1-oxidoreductase (EC 1.2.1.-, 1.2.1.19, 1.2.1.3), encoded by 1217420_._6_._peg_._1514.
- H2O + NAD + gamma-glutamyl-gamma-butyraldehyde -> NADH + 2 H+ + gamma-Glutamyl-GABA in the cytosol. rxn05126 (EC 1.2.1.-), encoded by 1217420_._6_._peg_._1514.
- 2 H2O + 2 H+ + N2-Succinyl-L-arginine -> CO2 + 2 NH3 + N2-Succinyl-L-ornithine in the cytosol. N2-succinyl-L-arginine iminohydrolase (decarboxylating) (EC 2.6.1.69, 3.5.3.23), encoded by 1217420_._6_._peg_._1920 or 1217420_._6_._peg_._61.

Subsystem: Arginine and proline metabolism